De Novo Triacylglycerol Biosynthesis TG(22:0/a-17:0/a-13:0) (SMP0036404, PW037306)

Organism: Homo sapiens
Category: Metabolic

Summary
A triglyceride (TG, triacylglycerol, TAG, or triacylglyceride) is an ester derived from glycerol and three fatty acids. Triglycerides are the main constituents of body fat in humans and other animals, as well as vegetable fat. They are also present in the blood to enable the bidirectional transference of adipose fat and blood glucose from the liver, and are a major component of human skin oils. (Wikipedia) De novo biosynthesis of triglycerides is also known as the phosphatidic acid pathway, and it is mainly associated with the liver and adipose tissue. All membrane-localized enzymes are coloured dark green in the image. First, dihydroxyacetone phosphate (or glycerone phosphate) from glycolysis is used by the cytosolic enzyme glycerol-3-phosphate dehydrogenase [NAD(+)] to synthesize sn-glycerol 3-phosphate. Second, the mitochondrial outer membrane enzyme glycerol-3-phosphate acyltransferase esterifies an acyl-group to the sn-1 position of sn-glycerol 3-phosphate to form 1-acyl-sn-glycerol 3-phosphate (lysophosphatidic acid or LPA). The next three steps are localized to the endoplasmic reticulum membrane. The enzyme 1-acyl-sn-glycerol-3-phosphate acyltransferase converts LPA into phosphatidic acid (1,2-diacyl-sn-glycerol 3-phosphate) by esterifying an acyl-group to the sn-2 position of the glycerol backbone. Next, magnesium-dependent phosphatidate phosphatase catalyzes the conversion of phosphatidic acid into diacylglycerol. Last, the enzyme diacylglycerol O-acyltransferase synthesizes triacylglycerol from diacylglycerol and a fatty acyl-CoA.

Reactions and transport
1. NADH + Dihydroxyacetone phosphate + Hydrogen Ion => NAD + Glycerol 3-phosphate; enzyme: Glycerol-3-phosphate dehydrogenase [NAD(+)], cytoplasmic (GPD1)
2. Docosanoyl-CoA + Glycerol 3-phosphate => Coenzyme A + LPA(22:0/0:0); enzyme: Glycerol-3-phosphate acyltransferase 1, mitochondrial (GPAM)
3. Anteisoheptadecanoyl-CoA + LPA(22:0/0:0) => Coenzyme A + PA(22:0/a-17:0); enzyme: 1-acyl-sn-glycerol-3-phosphate acyltransferase alpha (AGPAT1)
4. Water + PA(22:0/a-17:0) => DG(22:0/a-17:0/0:0) + Phosphate; enzyme: Phosphatidate phosphatase LPIN1 (LPIN1)
5. Anteisotridecanoyl-CoA + DG(22:0/a-17:0/0:0) => Coenzyme A + TG(22:0/a-17:0/a-13:0); enzyme: Diacylglycerol O-acyltransferase 1 (DGAT1)

Linked pathways
Glycolysis via Dihydroxyacetone phosphate

Proteins
Glycerol-3-phosphate acyltransferase 1, mitochondrial (GPAM, Q9HCL2); Glycerol-3-phosphate dehydrogenase [NAD(+)], cytoplasmic (GPD1, P21695); 1-acyl-sn-glycerol-3-phosphate acyltransferase alpha (AGPAT1, Q99943); Diacylglycerol O-acyltransferase 1 (DGAT1, O75907); Phosphatidate phosphatase LPIN1 (LPIN1, Q14693)

Metabolites
Anteisoheptadecanoyl-CoA; Anteisotridecanoyl-CoA; Coenzyme A; DG(22:0/a-17:0/0:0); Dihydroxyacetone phosphate; Docosanoyl-CoA; Glycerol 3-phosphate; Hydrogen Ion; LPA(22:0/0:0); NAD; NADH; PA(22:0/a-17:0); Phosphate; TG(22:0/a-17:0/a-13:0); Water

References
PMID 18238778, PMID 21873652, PMID 16214399, PMID 8944226, PMID 24549054, PMID 7772607, PMID 14702039, PMID 17974005